Mada85 (Talon-Jost/SynCom): traumatin and (Z)-3-hexen-1-yl acetate biosynthesis
Organism: an organism or community that the file does not name
4 reactions and 3 genes.

1. Ethanol:NADP+ oxidoreductase (rxn00536_c0), EC 1.1.1.2
   NADP + Ethanol <=> H+ + NADPH + Acetaldehyde  (cytosol)
   Genes: gnl_DSMZ_unitig_0_quiver_consensus_3198477_3197482

2. Glycerol:NADP+ oxidoreductase (rxn00765_c0), EC 1.1.1.2
   NADP + Glycerol <=> H+ + NADPH + D-Glyceraldehyde  (cytosol)
   Genes: gnl_DSMZ_unitig_0_quiver_consensus_3103275_3102448 or gnl_DSMZ_unitig_0_quiver_consensus_3198477_3197482 or gnl_DSMZ_unitig_0_quiver_consensus_3231170_3232030

3. indole-3-ethanol:NADP+ oxidoreductase (rxn01939_c0), EC 1.1.1.2
   NADP + Tryptophol <=> H+ + NADPH + Indoleacetaldehyde  (cytosol)
   Genes: gnl_DSMZ_unitig_0_quiver_consensus_3198477_3197482

4. 6-Hydroxyhexanoate:NADP+ oxidoreductase (rxn03546_c0), EC 1.1.1.2
   NADP + 6-Hydroxyhexanoate <=> H+ + NADPH + 6-Oxohexanoate  (cytosol)
   Genes: gnl_DSMZ_unitig_0_quiver_consensus_3198477_3197482

Genes: gnl_DSMZ_unitig_0_quiver_consensus_3198477_3197482, gnl_DSMZ_unitig_0_quiver_consensus_3103275_3102448, gnl_DSMZ_unitig_0_quiver_consensus_3231170_3232030